Lactobacillus curvatus CRL 705 (Tjmoutinho/Lactobacillus): Exchange and demand reactions
Organism: Latilactobacillus curvatus CRL 705
91 reactions.

Boundary reactions, extracellular, both ways: L-methionine R-oxide; Pb; L-alanylglycine; ala-L-Thr-L; ala-L-glu-L; Salicin; Cd2+; GLUM; D-Fructose; H2O; Cu2+; D-Mannitol; Cys-Gly; H+; GLCN; L-Arginine; Ornithine; Maltose; Glycerol; Gly-Met; Phosphate; L-Methionine; Choline sulfate; Zn2+; Choline; ala-L-asp-L; Sucrose; Dulcose; Gly-Phe; D-Methionine; L-Aspartate; N-Acetyl-D-glucosamine; Butyro-betaine; Gly-Cys; Ursin; LACT; XAN; Gly-Gln; Allantoin; Riboflavin; Sorbitol; Cytosine; Mg; D-Mannose; Thiamin; L-Lysine; BET; Gly-Tyr; fe3; Na+; Mn2+; Co2+; ARSENOBETAINE; L-Methionine S-oxide; Hg2+; Ala-Leu; gly-asp-L; D-Glucose; TRHL; L-Glutamate; D-Ribose; HYXN; crotonobetaine; gly-pro-L; Gly-Leu; O2; gly-glu-L; Ala-Gln; Uracil; met-L-ala-L; gly-asn-L; K+; Ala-His; CELB; CO2; ocdca; Cl-; Folate; L-Valine; Menaquinone 7; L-Tryptophan; NADP; Putrescine; Sulfate; CoA; meso-2,6-Diaminopimelate; Spermidine; Heme; Ca2+; L-Isoleucine.
Boundary reactions, cytosol, both ways: Biomass.